bsubtilis (hollowjellyfish0405/GEM-Analysis-gapseq-AlphaGEM-Zebrafish): formaldehyde assimilation I (serine pathway)
Organism: an organism or community that the file does not name
11 reactions and 9 genes.

1. (S)-malate:NAD+ oxidoreductase, EC 1.1.1.37
   NAD + L-Malate <=> H+ + NADH + Oxaloacetate  (cytosol)
   Genes: sp_P49814_P49814

2. (S)-Malate:CoA ligase (ADP-forming), EC 6.2.1.9
   ATP + CoA + L-Malate => Phosphate + ADP + Malyl-CoA  (cytosol)
   Genes: sp_P80865_P80865 and sp_P80886_P80886

3. D-Glycerate:NAD+ 2-oxidoreductase, EC 1.1.1.29
   NAD + Glycerate <=> H+ + NADH + Hydroxypyruvate  (cytosol)
   Genes: sp_O32264_O32264 or sp_P35136_P35136

4. D-Glycerate:NADP+ 2-oxidoreductase, EC 1.1.1.81
   NADP + Glycerate <=> H+ + NADPH + Hydroxypyruvate  (cytosol)
   Genes: sp_O32264_O32264

5. 2,3-bisphospho-D-glycerate 2-phosphohydrolase, EC 5.4.2.11, 3.1.3.13
   H2O + DPG => Phosphate + 2 H+ + 3-Phosphoglycerate  (cytosol)

6. 2-Phospho-D-glycerate 2,3-phosphomutase, EC 5.4.2.12
   2-Phospho-D-glycerate <=> 3-Phosphoglycerate  (cytosol)
   Genes: sp_P39773_P39773

7. 3-Phospho-D-erythronate hydro-lyase, EC 4.2.1.11
   3-Phospho-D-erythronate <=> H2O + Phosphoenol-4-deoxy-3-tetrulosonate  (cytosol)
   Genes: sp_P37869_P37869

8. ATP:(R)-glycerate 2-phosphotransferase, EC 2.7.1.165
   ATP + Glycerate => H+ + ADP + 2-Phospho-D-glycerate  (cytosol)
   Genes: sp_P42100_P42100

9. 2-phospho-D-glycerate hydro-lyase (phosphoenolpyruvate-forming), EC 4.2.1.11
   2-Phospho-D-glycerate <=> H2O + Phosphoenolpyruvate  (cytosol)
   Genes: sp_P37869_P37869

10. 5,10-Methylenetetrahydrofolate:glycine hydroxymethyltransferase, EC 2.1.2.1
   H2O + Glycine + 5-10-Methylenetetrahydrofolate <=> L-Serine + Tetrahydrofolate  (cytosol)
   Genes: sp_P39148_P39148

11. 5,10-methylenetetrahydromethanopterin:glycine hydroxymethyltransferase, EC 2.1.2.1
   L-Serine + H4MPT => H2O + Glycine + 5,10-Methylenetetrahydromethanopterin  (cytosol)
   Genes: sp_P39148_P39148 Closed in the default model.

Genes: sp_P49814_P49814, sp_P37869_P37869, sp_P39148_P39148, sp_P80865_P80865, sp_P80886_P80886, sp_O32264_O32264, sp_P35136_P35136, sp_P39773_P39773, sp_P42100_P42100